Nostoc-punctiforme (paromita98/RECONSTRUCTION-OF-GENOME-SCALE-METABOLIC-MODEL): PHLOROGLUCINOL-DEG-PWY
Organism: Nostoc punctiforme
8 reactions and 1 gene.

1. dihydrophloroglucinol:NADP+ oxidoreductase, EC 1.3.1.57
   NADP + Dihydrophloroglucinol ⇌ H+ + NADPH + Phloroglucinol  (cytosol)

2. rxn07622, EC 3.7.1.-
   H2O + Dihydrophloroglucinol → H+ + 3-Hydroxy-5-oxohexanoate  (cytosol)

3. 3-hydroxy-5-oxohexanoyl-CoA:acetate CoA-transferase, EC 2.8.3.1, 2.8.3.8
   H+ + Acetyl-CoA + 3-Hydroxy-5-oxohexanoate ⇌ Acetate + 3-Hydroxy-5-oxohexanoyl-CoA  (cytosol)
   Genes: NC_010628_1_6325786_6324740

4. Butanoyl-CoA:acetate CoA-transferase, EC 2.8.3.1, 2.8.3.8
   Acetate + Butyryl-CoA ⇌ Acetyl-CoA + Butyrate  (cytosol)
   Genes: NC_010628_1_6325786_6324740

5. Acetoacetyl-CoA:acetate CoA-transferase, EC 2.8.3.1, 2.8.3.8
   Acetate + Acetoacetyl-CoA ⇌ Acetyl-CoA + Acetoacetate  (cytosol)
   Genes: NC_010628_1_6325786_6324740

6. rxn07624, EC 2.3.1.-
   CoA + 3-Hydroxy-5-oxohexanoyl-CoA ⇌ H+ + Acetyl-CoA + (S)-3-Hydroxybutyryl-CoA  (cytosol)

7. Acetyl-CoA:hexanoate-CoA transferase, EC 2.8.3.1, 2.8.3.8
   Acetyl-CoA + Hexanoate ⇌ Acetate + Hexanoyl-CoA  (cytosol)
   Genes: NC_010628_1_6325786_6324740

8. Acyl-CoA:acetate CoA-transferase, EC 2.8.3.1, 2.8.3.8
   Acetate + Acyl-CoA → H+ + Acetyl-CoA + Alkanate  (cytosol)
   Genes: NC_010628_1_6325786_6324740